Lactobacillus rhamnosus ATCC 21052 (Tjmoutinho/Lactobacillus): Thiamine metabolism
Organism: Lacticaseibacillus rhamnosus ATCC 21052
7 reactions and 8 genes.
The model file names no subsystems; reactions are grouped by the subsystem or pathway that their identifiers have in BiGG, VMH, KEGG or MetaCyc, so a group may be only a fragment of its pathway.

reaction | equation | compartment | EC | gene rule | PMID
ATP:thiamine diphosphotransferase | ATP + Thiamin ⇌ AMP + TPP + H+ | cytosol | 2.7.6.2 | 1002365_._5_._peg_._1404 | -
ATP:thiamin-phosphate phosphotransferase | ATP + H+ + Thiamine phosphate ⇌ ADP + TPP | cytosol | 2.7.4.16 | 1002365_._5_._peg_._1176 | -
Thiamin hydrolase | H2O + Thiamin → H+ + Toxopyrimidine + 4-Methyl-5--2-hydroxyethyl-thiazole | cytosol | 3.5.99.2 | 1002365_._5_._peg_._459 or 1002365_._5_._peg_._1648 | -
ATP:4-amino-5-hydroxymethyl-2-methylpyrimidine 5-phosphotransferase | ATP + Toxopyrimidine ⇌ ADP + H+ + 4-Amino-5-phosphomethyl-2-methylpyrimidine | cytosol | 2.7.1.49 | 1002365_._5_._peg_._2060 or 1002365_._5_._peg_._463 | -
ATP:4-amino-2-methyl-5-phosphomethylpyrimidine phosphotransferase | ATP + H+ + 4-Amino-5-phosphomethyl-2-methylpyrimidine ⇌ ADP + 4-Amino-2-methyl-5-diphosphomethylpyrimidine | cytosol | 2.7.4.7 | 1002365_._5_._peg_._2060 or 1002365_._5_._peg_._463 | -
2-methyl-4-amino-5-hydroxymethylpyrimidine-diphosphate:4-methyl-5-(2-phosphoethyl)-thiazole 2-methyl-4-aminopyridine-5-methenyltransferase | 4-Methyl-5--2-phosphoethyl-thiazole + 4-Amino-2-methyl-5-diphosphomethylpyrimidine ⇌ PPi + Thiamine phosphate | cytosol | 2.5.1.3 | 1002365_._5_._peg_._462 | -
ATP:4-methyl-5-(2-hydroxyethyl)-thiazole 2-phosphotransferase | ATP + 4-Methyl-5--2-hydroxyethyl-thiazole ⇌ ADP + H+ + 4-Methyl-5--2-phosphoethyl-thiazole | cytosol | 2.7.1.50 | 1002365_._5_._peg_._461 | -

Genes: 1002365_._5_._peg_._462, 1002365_._5_._peg_._2060, 1002365_._5_._peg_._463, 1002365_._5_._peg_._1404, 1002365_._5_._peg_._459, 1002365_._5_._peg_._1648, 1002365_._5_._peg_._461, 1002365_._5_._peg_._1176